MDAMB_231 (SysBioChalmers/EnzymeConstrained_humanModels): Serotonin and melatonin biosynthesis
Organism: Homo sapiens
7 reactions and 15 genes.

1. HMR_4537, EC 1.14.16.4
   O2 + tetrahydrobiopterin + tryptophan -> 4alpha-hydroxytetrahydrobiopterin + 5-hydroxy-L-tryptophan  (cytosol)
   Genes: TPH1

2. HMR_4548, EC 1.14.14.1
   6-hydroxymelatonin + H+ <-> hydroxide + melatonin  (cytosol)
   Genes: CYP1B1 or CYP1A1
   Evidence: PMID 12044950

3. HMR_4558, EC 1.4.3.4
   H2O + O2 + serotonin -> 5-hydroxyindoleacetaldehyde + H+ + H2O2 + NH3  (cytosol)
   Genes: MAOB or MAOA

4. HMR_4559, EC 1.2.1.3
   5-hydroxyindoleacetaldehyde + H2O + NAD+ -> 5-hydroxyindoleacetate + 2 H+ + NADH  (cytosol)
   Genes: ALDH3A2 or ALDH2 or ALDH1B1 or ALDH9A1 or ALDH7A1
   Evidence: PMID 8155713, 8605195

5. HMR_4560, EC 1.2.3.1
   5-hydroxyindoleacetaldehyde + H2O + O2 -> 5-hydroxyindoleacetate + H+ + H2O2  (cytosol)
   Genes: AOX1
   Evidence: PMID 11569919, 16143537

6. HMR_4561, EC 1.1.1.1
   5-hydroxyindoleacetaldehyde + H+ + NADPH <-> 5-hydroxytryptophol + NADP+  (cytosol)
   Genes: ADH5
   Evidence: PMID 10336614

7. HMR_4563, EC 2.1.1.6
   5-hydroxytryptophol + SAM -> 5-methoxytryptophol + H+ + SAH  (cytosol)
   Genes: COMT or LRRC51 or TOMT
   Evidence: PMID 7743212, 11821057

Genes: TPH1, CYP1B1, CYP1A1, MAOB, MAOA, ALDH3A2, ALDH2, ALDH1B1, ALDH9A1, ALDH7A1, AOX1, ADH5, COMT, LRRC51, TOMT